Lysine biosynthesis - Staphylococcus aureus subsp. aureus ST228/16035 (MRSA)
KEGG pathway sauq00300
Organism: Staphylococcus aureus subsp. aureus ST228/16035 (MRSA) (Prokaryotes > Bacteria > Bacilli > Staphylococcus)
Derived from the reference map by orthology, which does not show that the pathway is active here.
Class: Metabolism > Amino acid metabolism

Lysine biosynthesis, acetyl-DAP pathway, aspartate => lysine (module M00525, partly present):
Step 1: L-Aspartate => 4-Phospho-L-aspartate. ATP + L-Aspartate <=> ADP + 4-Phospho-L-aspartate (R00480, EC 2.7.2.4). Catalysed by aspartate kinase: lysC (SAI4T8_1010060), SAI4T8_1009530.
Step 2: 4-Phospho-L-aspartate => L-Aspartate 4-semialdehyde. L-Aspartate 4-semialdehyde + Orthophosphate + NADP+ <=> 4-Phospho-L-aspartate + NADPH + H+ (R02291, EC 1.2.1.11). Catalysed by aspartate-semialdehyde dehydrogenase: asd (SAI4T8_1010070).
Step 3: L-Aspartate 4-semialdehyde => (2S,4S)-4-Hydroxy-2,3,4,5-tetrahydrodipicolinate. L-Aspartate 4-semialdehyde + Pyruvate <=> (2S,4S)-4-Hydroxy-2,3,4,5-tetrahydrodipicolinate + H2O (R10147, EC 4.3.3.7). Catalysed by 4-hydroxy-tetrahydrodipicolinate synthase: dapA (SAI4T8_1010080).
Step 4: (2S,4S)-4-Hydroxy-2,3,4,5-tetrahydrodipicolinate => 2,3,4,5-Tetrahydrodipicolinate. 2,3,4,5-Tetrahydrodipicolinate + NAD+ + H2O <=> (2S,4S)-4-Hydroxy-2,3,4,5-tetrahydrodipicolinate + NADH + H+ (R04198, EC 1.17.1.8). Catalysed by 4-hydroxy-tetrahydrodipicolinate reductase: dapB (SAI4T8_1010090). Alternatively: 2,3,4,5-Tetrahydrodipicolinate + NADP+ + H2O <=> (2S,4S)-4-Hydroxy-2,3,4,5-tetrahydrodipicolinate + NADPH + H+ (R04199, EC 1.17.1.8). Catalysed by 4-hydroxy-tetrahydrodipicolinate reductase: dapB.
Step 5: 2,3,4,5-Tetrahydrodipicolinate => N-Acetyl-L-2-amino-6-oxopimelate. 2,3,4,5-Tetrahydrodipicolinate + Acetyl-CoA + H2O <=> N-Acetyl-L-2-amino-6-oxopimelate + CoA (R04364, EC 2.3.1.89). Catalysed by tetrahydrodipicolinate N-acetyltransferase: dapH (SAI4T8_1010100).
Step 6: N-Acetyl-L-2-amino-6-oxopimelate => N6-Acetyl-LL-2,6-diaminoheptanedioate. N6-Acetyl-LL-2,6-diaminoheptanedioate + 2-Oxoglutarate <=> N-Acetyl-L-2-amino-6-oxopimelate + L-Glutamate (R04467, EC 2.6.1.-). Catalysed by aminotransferase: SAI4T8_1007420.
Step 7: N6-Acetyl-LL-2,6-diaminoheptanedioate <=> LL-2,6-Diaminoheptanedioate. Reaction R02733. No gene is listed for this step.
Step 8: LL-2,6-Diaminoheptanedioate <=> meso-2,6-Diaminoheptanedioate. Reaction R02735. No gene is listed for this step.
Step 9: meso-2,6-Diaminoheptanedioate => L-Lysine. meso-2,6-Diaminoheptanedioate <=> L-Lysine + CO2 (R00451, EC 4.1.1.20). Catalysed by diaminopimelate decarboxylase: lysA (SAI4T8_1010130).

Further reactions:
  N-Succinyl-LL-2,6-diaminoheptanedioate => LL-2,6-Diaminoheptanedioate. N-Succinyl-LL-2,6-diaminoheptanedioate + H2O <=> Succinate + LL-2,6-Diaminoheptanedioate (R02734, EC 3.5.1.18). Catalysed by succinyl-diaminopimelate desuccinylase: SAI4T8_1012870.
  UDP-N-acetylmuramoyl-L-alanyl-gamma-D-glutamyl-meso-2,6-diaminopimelate => UDP-N-acetylmuramoyl-L-alanyl-D-glutamyl-6-carboxy-L-lysyl-D-alanyl-D-alanine. ATP + UDP-N-acetylmuramoyl-L-alanyl-gamma-D-glutamyl-meso-2,6-diaminopimelate + D-Alanyl-D-alanine <=> ADP + Orthophosphate + UDP-N-acetylmuramoyl-L-alanyl-D-glutamyl-6-carboxy-L-lysyl-D-alanyl-D-alanine (R04617, EC 6.3.2.10). Catalysed by UDP-N-acetylmuramoyl-tripeptide--D-alanyl-D-alanine ligase: SAI4T8_1000420, murF (SAI4T8_1015360).
  L-Homoserine <=> L-Aspartate 4-semialdehyde. L-Homoserine + NAD+ <=> L-Aspartate 4-semialdehyde + NADH + H+ (R01773, EC 1.1.1.3). Catalysed by homoserine dehydrogenase: dhoM (SAI4T8_1009540).
  L-Homoserine <=> L-Aspartate 4-semialdehyde. L-Homoserine + NADP+ <=> L-Aspartate 4-semialdehyde + NADPH + H+ (R01775, EC 1.1.1.3). Catalysed by homoserine dehydrogenase: dhoM.

Compounds on the reference map, across all species:
Acetyl-CoA; 2-Oxoglutarate; L-Lysine; L-Aspartate; L-Homoserine; 2-Oxoadipate; L-Aspartate 4-semialdehyde; N6-(L-1,3-Dicarboxypropyl)-L-lysine; LL-2,6-Diaminoheptanedioate; meso-2,6-Diaminoheptanedioate; L-2-Aminoadipate; (R)-2-Hydroxybutane-1,2,4-tricarboxylate; 4-Phospho-L-aspartate; L-2-Amino-6-oxoheptanedioate; 2,3,4,5-Tetrahydrodipicolinate; (Z)-But-1-ene-1,2,4-tricarboxylate; L-2-Aminoadipate 6-semialdehyde; N6-Acetyl-LL-2,6-diaminoheptanedioate; N-Succinyl-LL-2,6-diaminoheptanedioate; N-Succinyl-2-L-amino-6-oxoheptanedioate; UDP-N-acetylmuramoyl-L-alanyl-gamma-D-glutamyl-meso-2,6-diaminopimelate; UDP-N-acetylmuramoyl-L-alanyl-D-glutamyl-6-carboxy-L-lysyl-D-alanyl-D-alanine; alpha-Aminoadipoyl-S-acyl enzyme; N-Acetyl-L-2-amino-6-oxopimelate; L-2-Aminoadipate adenylate; Homoisocitrate; L-Pyrrolysine; LysW-gamma-L-alpha-aminoadipate; LysW-gamma-L-alpha-aminoadipyl 6-phosphate; LysW-gamma-L-alpha-aminoadipate 6-semialdehyde; LysW-gamma-L-lysine; (2S,4S)-4-Hydroxy-2,3,4,5-tetrahydrodipicolinate; (2R,3R)-3-Methylornithine; (2R,3R)-3-Methylornithinyl-N6-lysine; (2R,3R)-3-Methylglutamyl-5-semialdehyde-N6-lysine

Related pathways:
  Glycolysis / Gluconeogenesis; Citrate cycle (TCA cycle); Alanine, aspartate and glutamate metabolism; Glycine, serine and threonine metabolism; Lysine degradation; Peptidoglycan biosynthesis; Pyruvate metabolism
